Pathway: Metabolic pathways - Thauera humireducens Piv1 (part 5 of 8)
KEGG pathway thau01100
Organism: Thauera humireducens Piv1 (Prokaryotes > Bacteria > Betaproteobacteria > Thauera)
Projected from a reference pathway through KEGG orthologs, so not all of it need apply to this organism.

Purine degradation, xanthine => urea (module M00546, partly present):
Step 3: 5-Hydroxyisourate <=> 5-Hydroxy-2-oxo-4-ureido-2,5-dihydro-1H-imidazole-5-carboxylate. 5-Hydroxyisourate + H2O <=> 5-Hydroxy-2-oxo-4-ureido-2,5-dihydro-1H-imidazole-5-carboxylate (R06601, EC 3.5.2.17). Catalysed by 5-hydroxyisourate hydrolase: C4PIVTH_4196.
Step 4: 5-Hydroxy-2-oxo-4-ureido-2,5-dihydro-1H-imidazole-5-carboxylate <=> (S)-Allantoin. 5-Hydroxy-2-oxo-4-ureido-2,5-dihydro-1H-imidazole-5-carboxylate <=> (S)-Allantoin + CO2 (R06604, EC 4.1.1.97). Catalysed by 2-oxo-4-hydroxy-4-carboxy-5-ureidoimidazoline decarboxylase: C4PIVTH_4198.
Step 5: (S)-Allantoin <=> Allantoate. (S)-Allantoin + H2O <=> Allantoate (R02425, EC 3.5.2.5). Catalysed by allantoinase: C4PIVTH_4199.
Step 6: Allantoate <=> Urea. Allantoate + H2O <=> (S)-Ureidoglycolate + Urea (R02422, EC 3.5.3.4). Catalysed by allantoicase: alc (C4PIVTH_4200).

Methylcitrate cycle (module M00982, partly present):
Step 1: Oxaloacetate + Propanoyl-CoA <=> 2-Methylcitrate. Reaction R00931. No gene is listed for this step.
Step 2: 2-Methylcitrate <=> 2-Methyl-trans-aconitate. Reaction R11263. No gene is listed for this step.
Step 3: 2-Methyl-trans-aconitate <=> (Z)-But-2-ene-1,2,3-tricarboxylate. Reaction R11264. No gene is listed for this step.
Step 4: (Z)-But-2-ene-1,2,3-tricarboxylate <=> (2S,3R)-3-Hydroxybutane-1,2,3-tricarboxylate. (2S,3R)-3-Hydroxybutane-1,2,3-tricarboxylate <=> (Z)-But-2-ene-1,2,3-tricarboxylate + H2O (R04425, EC 4.2.1.99). Catalysed by aconitate hydratase 2 / 2-methylisocitrate dehydratase: acnB.
Step 5: (2S,3R)-3-Hydroxybutane-1,2,3-tricarboxylate <=> Succinate. (2S,3R)-3-Hydroxybutane-1,2,3-tricarboxylate <=> Pyruvate + Succinate (R00409, EC 4.1.3.30). Catalysed by isocitrate/methylisocitrate lyase: aceA.
Step 6: Succinate <=> Fumarate. Reaction R02164 (sdhA, sdhB, C4PIVTH_2898, sdhC, C4PIVTH_2899, sdhD), as in step 8 of module M00009.
Step 7: Fumarate <=> (S)-Malate. Reaction R01082 (C4PIVTH_3459), as in step 9 of module M00009.
Step 8: (S)-Malate <=> Oxaloacetate. Reaction R00342 (mdh), as in step 10 of module M00009.

ADP-LDmanHep biosynthesis, sedoheptulose-7P => ADP-LDmanHep (module M00064, partly present):
Step 1: Sedoheptulose 7-phosphate <=> D-glycero-beta-D-manno-Heptose 7-phosphate (R05645, EC 5.3.1.28). Catalysed by D-sedoheptulose 7-phosphate isomerase: diaA (C4PIVTH_0516).
Step 2: D-glycero-beta-D-manno-Heptose 7-phosphate <=> D-glycero-beta-D-manno-Heptose 1,7-bisphosphate. ATP + D-glycero-beta-D-manno-Heptose 7-phosphate <=> ADP + D-glycero-beta-D-manno-Heptose 1,7-bisphosphate (R05646, EC 2.7.1.167). Catalysed by D-beta-D-heptose 7-phosphate kinase / D-beta-D-heptose 1-phosphate adenosyltransferase: hldE (C4PIVTH_1699).
Step 3: D-glycero-beta-D-manno-Heptose 1,7-bisphosphate <=> D-glycero-beta-D-manno-Heptose 1-phosphate. D-glycero-beta-D-manno-Heptose 1,7-bisphosphate + H2O <=> D-glycero-beta-D-manno-Heptose 1-phosphate + Orthophosphate (R05647, EC 3.1.3.82). Catalysed by D-glycero-D-manno-heptose 1,7-bisphosphate phosphatase: C4PIVTH_0628.
Step 4: D-glycero-beta-D-manno-Heptose 1-phosphate <=> ADP-D-glycero-beta-D-manno-heptose. ATP + D-glycero-beta-D-manno-Heptose 1-phosphate <=> Diphosphate + ADP-D-glycero-beta-D-manno-heptose (R05644, EC 2.7.7.70). Catalysed by D-beta-D-heptose 7-phosphate kinase / D-beta-D-heptose 1-phosphate adenosyltransferase: hldE.
Step 5: ADP-D-glycero-beta-D-manno-heptose <=> ADP-L-glycero-beta-D-manno-heptose. Reaction R05176. No gene is listed for this step.

Pantothenate biosynthesis, valine/L-aspartate => pantothenate (module M00119, partly present):
Step 1: L-Valine <=> 3-Methyl-2-oxobutanoic acid. Reaction R01214 (ilvE), as in step 5 of module M00019.
Step 2: 3-Methyl-2-oxobutanoic acid <=> 2-Dehydropantoate. 5,10-Methylenetetrahydrofolate + 3-Methyl-2-oxobutanoic acid + H2O <=> Tetrahydrofolate + 2-Dehydropantoate (R01226, EC 2.1.2.11). Catalysed by 3-methyl-2-oxobutanoate hydroxymethyltransferase: panB (C4PIVTH_2514).
Step 3: 2-Dehydropantoate <=> (R)-Pantoate. (R)-Pantoate + NADP+ <=> 2-Dehydropantoate + NADPH + H+ (R02472, EC 1.1.1.169). Catalysed by 2-dehydropantoate 2-reductase: C4PIVTH_2450.
Step 4: New starting compound: L-Aspartate <=> beta-Alanine. Reaction R00489. No gene is listed for this step.
Step 5: (R)-Pantoate + beta-Alanine <=> Pantothenate. ATP + (R)-Pantoate + beta-Alanine <=> AMP + Diphosphate + Pantothenate (R02473, EC 6.3.2.1). Catalysed by pantoate--beta-alanine ligase: panC (C4PIVTH_2513).

Assimilatory sulfate reduction, sulfate => H2S (module M00176, partly present):
Step 1: Sulfate <=> Adenylyl sulfate. ATP + Sulfate <=> Diphosphate + Adenylyl sulfate (R00529, EC 2.7.7.4). Catalysed by bifunctional enzyme CysN/CysC: nodQ (C4PIVTH_2098); sulfate adenylyltransferase subunit 1: cysN (C4PIVTH_0765); sulfate adenylyltransferase subunit 2: cysD (C4PIVTH_0764), cysD (C4PIVTH_2100).
Step 2: Adenylyl sulfate <=> 3'-Phosphoadenylyl sulfate. ATP + Adenylyl sulfate <=> ADP + 3'-Phosphoadenylyl sulfate (R00509, EC 2.7.1.25). Catalysed by bifunctional enzyme CysN/CysC: nodQ.
Step 3: 3'-Phosphoadenylyl sulfate <=> Sulfite. Thioredoxin + 3'-Phosphoadenylyl sulfate <=> Thioredoxin disulfide + Sulfite + Adenosine 3',5'-bisphosphate (R02021, EC 1.8.4.8). Catalysed by phosphoadenosine phosphosulfate reductase: cysH (C4PIVTH_0762).
Step 4: Sulfite <=> Hydrogen sulfide. Hydrogen sulfide + 3 NADP+ + 3 H2O <=> Sulfite + 3 NADPH + 3 H+ (R00858, EC 1.8.1.2). Catalysed by sulfite reductase (NADPH) hemoprotein beta-component: C4PIVTH_0760.

Proline metabolism (module M00972, partly present):
Step 1: L-Ornithine <=> L-Glutamate 5-semialdehyde. L-Ornithine + 2-Oxoglutarate <=> L-Glutamate 5-semialdehyde + L-Glutamate (R00667, EC 2.6.1.13). Catalysed by ornithine--oxo-acid transaminase: C4PIVTH_0904.
Step 2: L-Glutamate 5-semialdehyde <=> (S)-1-Pyrroline-5-carboxylate. L-Glutamate 5-semialdehyde <=> (S)-1-Pyrroline-5-carboxylate + H2O (R03314). Non-enzymatic.
Step 3: (S)-1-Pyrroline-5-carboxylate <=> L-Proline. L-Proline + NAD+ <=> (S)-1-Pyrroline-5-carboxylate + NADH + H+ (R01248, EC 1.5.1.2). Catalysed by pyrroline-5-carboxylate reductase: proC. Alternatively: Reaction R01251 (proC), as in step 4 of module M00015.
Step 4: L-Proline <=> (S)-1-Pyrroline-5-carboxylate. Reaction R01253 (putA), as in step 1 of module M00970.

Methionine degradation (module M00035, partly present):
Step 1: L-Methionine <=> S-Adenosyl-L-methionine. Orthophosphate + Diphosphate + S-Adenosyl-L-methionine <=> ATP + L-Methionine + H2O (R00177, EC 2.5.1.6). Catalysed by S-adenosylmethionine synthetase: metK (C4PIVTH_1555).
Step 2: S-Adenosyl-L-methionine <=> S-Adenosyl-L-homocysteine. S-Adenosyl-L-methionine + DNA cytosine <=> S-Adenosyl-L-homocysteine + 5-Methylcytosine in DNA (R04858, EC 2.1.1.37). Catalysed by DNA (cytosine-5)-methyltransferase 1: C4PIVTH_1662, dcm (C4PIVTH_P0010).
Step 3: S-Adenosyl-L-homocysteine <=> L-Homocysteine. S-Adenosyl-L-homocysteine + H2O <=> Adenosine + L-Homocysteine (R00192, EC 3.13.2.1). Catalysed by adenosylhomocysteinase: ahcY (C4PIVTH_1552).
Step 4: L-Serine + L-Homocysteine <=> L-Cystathionine. Reaction R01290. No gene is listed for this step.

CMP-KDO biosynthesis, ribulose-5P => CMP-KDO (module M00063, partly present):
Step 1: D-Ribulose 5-phosphate <=> D-Arabinose 5-phosphate. D-Arabinose 5-phosphate <=> D-Ribulose 5-phosphate (R01530, EC 5.3.1.13). Catalysed by arabinose-5-phosphate isomerase: kdsD (C4PIVTH_0620).
Step 2: D-Arabinose 5-phosphate <=> 3-Deoxy-D-manno-octulosonate 8-phosphate. 3-Deoxy-D-manno-octulosonate 8-phosphate + Orthophosphate <=> Phosphoenolpyruvate + D-Arabinose 5-phosphate + H2O (R03254, EC 2.5.1.55). Catalysed by 2-dehydro-3-deoxyphosphooctonate aldolase (KDO 8-P synthase): kdsA (C4PIVTH_4052).
Step 3: 3-Deoxy-D-manno-octulosonate 8-phosphate <=> 3-Deoxy-D-manno-octulosonate. Reaction R03350. No gene is listed for this step.
Step 4: 3-Deoxy-D-manno-octulosonate <=> CMP-3-deoxy-D-manno-octulosonate. CTP + 3-Deoxy-D-manno-octulosonate <=> Diphosphate + CMP-3-deoxy-D-manno-octulosonate (R03351, EC 2.7.7.38). Catalysed by 3-deoxy-manno-octulosonate cytidylyltransferase (CMP-KDO synthetase): kdsB (C4PIVTH_4082).

C1-unit interconversion, prokaryotes (module M00140, partly present):
Step 1: Tetrahydrofolate <=> 5,10-Methylenetetrahydrofolate. Reaction R00945 (glyA), as in step 1 of module M00346.
Step 2: 5,10-Methylenetetrahydrofolate <=> 5,10-Methenyltetrahydrofolate. 5,10-Methylenetetrahydrofolate + NADP+ <=> 5,10-Methenyltetrahydrofolate + NADPH (R01220, EC 1.5.1.5). Catalysed by methylenetetrahydrofolate dehydrogenase (NADP+) / methenyltetrahydrofolate cyclohydrolase: folD (C4PIVTH_0022).
Step 3: 5,10-Methenyltetrahydrofolate <=> 10-Formyltetrahydrofolate. 5,10-Methenyltetrahydrofolate + H2O <=> 10-Formyltetrahydrofolate + H+ (R01655, EC 3.5.4.9). Catalysed by methylenetetrahydrofolate dehydrogenase (NADP+) / methenyltetrahydrofolate cyclohydrolase: folD.
Step 4: 10-Formyltetrahydrofolate <=> Tetrahydrofolate. Reaction R00943. No gene is listed for this step.

Isoleucine biosynthesis, pyruvate => 2-oxobutanoate (module M00535, partly present):
Step 1: Pyruvate <=> (R)-2-Methylmalate. Reaction R07399. No gene is listed for this step.
Step 2: (R)-2-Methylmalate <=> 2-Methylmaleate. (R)-2-Methylmalate <=> 2-Methylmaleate + H2O (R03896, EC 4.2.1.35). Catalysed by 3-isopropylmalate/(R)-2-methylmalate dehydratase large subunit: leuC; 3-isopropylmalate/(R)-2-methylmalate dehydratase small subunit: leuD.
Step 3: 2-Methylmaleate <=> D-erythro-3-Methylmalate. 2-Methylmaleate + H2O <=> D-erythro-3-Methylmalate (R03898, EC 4.2.1.35). Catalysed by 3-isopropylmalate/(R)-2-methylmalate dehydratase large subunit: leuC; 3-isopropylmalate/(R)-2-methylmalate dehydratase small subunit: leuD.
Step 4: D-erythro-3-Methylmalate <=> 2-Oxobutanoate. 2-Oxobutanoate + CO2 + NADH + H+ <=> D-erythro-3-Methylmalate + NAD+ (R00994, EC 1.1.1.85). Catalysed by 3-isopropylmalate dehydrogenase: leuB.

Thiamine salvage pathway, HMP/HET => TMP (module M00899, partly present):
Step 1: 5-(2-Hydroxyethyl)-4-methylthiazole <=> 4-Methyl-5-(2-phosphooxyethyl)thiazole. Reaction R04448. No gene is listed for this step.
Step 2: New starting compound: 4-Amino-5-hydroxymethyl-2-methylpyrimidine <=> 4-Amino-2-methyl-5-(phosphooxymethyl)pyrimidine. ATP + 4-Amino-5-hydroxymethyl-2-methylpyrimidine <=> ADP + 4-Amino-2-methyl-5-(phosphooxymethyl)pyrimidine (R03471, EC 2.7.1.49). Catalysed by hydroxymethylpyrimidine/phosphomethylpyrimidine kinase: C4PIVTH_1783, thiD.
Step 3: 4-Amino-2-methyl-5-(phosphooxymethyl)pyrimidine <=> 4-Amino-5-hydroxymethyl-2-methylpyrimidine diphosphate. Reaction R04509 (C4PIVTH_1783, thiD), as in step 7 of module M00127.
Step 4: 4-Amino-5-hydroxymethyl-2-methylpyrimidine diphosphate + 4-Methyl-5-(2-phosphooxyethyl)thiazole <=> Thiamin monophosphate. 4-Amino-5-hydroxymethyl-2-methylpyrimidine diphosphate + 4-Methyl-5-(2-phosphooxyethyl)thiazole <=> Diphosphate + Thiamin monophosphate (R03223, EC 2.5.1.3). Catalysed by thiamine-phosphate pyrophosphorylase: thiE.

Serine biosynthesis, glycerate-3P => serine (module M00020, partly present):
Step 1: 3-Phospho-D-glycerate <=> 3-Phosphonooxypyruvate. Reaction R01513. No gene is listed for this step.
Step 2: 3-Phosphonooxypyruvate <=> O-Phospho-L-serine. O-Phospho-L-serine + 2-Oxoglutarate <=> 3-Phosphonooxypyruvate + L-Glutamate (R04173, EC 2.6.1.52). Catalysed by phosphoserine aminotransferase: serC.
Step 3: O-Phospho-L-serine <=> L-Serine. O-Phospho-L-serine + H2O <=> L-Serine + Orthophosphate (R00582, EC 3.1.3.3). Catalysed by phosphoserine phosphatase: C4PIVTH_3616; phosphoserine / homoserine phosphotransferase: thrH.

C10-C20 isoprenoid biosynthesis, bacteria (module M00364, partly present):
Step 1: Dimethylallyl diphosphate + Isopentenyl diphosphate <=> Geranyl diphosphate. Dimethylallyl diphosphate + Isopentenyl diphosphate <=> Diphosphate + Geranyl diphosphate (R01658, EC 2.5.1.1). Catalysed by farnesyl diphosphate synthase: ispA (C4PIVTH_2971).
Step 2: Geranyl diphosphate + Isopentenyl diphosphate <=> trans,trans-Farnesyl diphosphate. Geranyl diphosphate + Isopentenyl diphosphate <=> Diphosphate + trans,trans-Farnesyl diphosphate (R02003, EC 2.5.1.10). Catalysed by farnesyl diphosphate synthase: ispA.
Step 3: trans,trans-Farnesyl diphosphate + Isopentenyl diphosphate <=> Geranylgeranyl diphosphate. Reaction R02061. No gene is listed for this step.

Polyamine biosynthesis, arginine => agmatine => putrescine => spermidine (module M00133, partly present):
Step 1: L-Arginine <=> Agmatine. L-Arginine <=> Agmatine + CO2 (R00566, EC 4.1.1.19). Catalysed by arginine decarboxylase: C4PIVTH_2238.
Step 2: Agmatine <=> Putrescine. Reaction R01157. No gene is listed for this step.
Step 3: New starting compound: S-Adenosyl-L-methionine <=> S-Adenosylmethioninamine. Reaction R00178. No gene is listed for this step.
Step 4: S-Adenosylmethioninamine + Putrescine <=> Spermidine. S-Adenosylmethioninamine + Putrescine <=> 5'-Methylthioadenosine + Spermidine (R01920, EC 2.5.1.16). Catalysed by spermidine synthase: speE (C4PIVTH_1268), C4PIVTH_3410, C4PIVTH_3781.

Propanoyl-CoA metabolism, propanoyl-CoA => succinyl-CoA (module M00741, partly present):
Step 1: Propanoyl-CoA <=> (S)-Methylmalonyl-CoA. ATP + Propanoyl-CoA + HCO3- <=> ADP + Orthophosphate + (S)-Methylmalonyl-CoA (R01859, EC 6.4.1.3). Catalysed by propionyl-CoA carboxylase alpha subunit: pccA (C4PIVTH_1950); propionyl-CoA carboxylase beta subunit: pccB (C4PIVTH_1949).
Step 2: (S)-Methylmalonyl-CoA <=> (R)-Methylmalonyl-CoA. Reaction R02765. No gene is listed for this step.
Step 3: (R)-Methylmalonyl-CoA <=> Succinyl-CoA (R00833, EC 5.4.99.2). Catalysed by methylmalonyl-CoA mutase: scpA (C4PIVTH_1947).

GDP-DDmanHep biosynthesis, sedoheptulose-7P => GDP-DDmanHep (module M01028, partly present):
Step 1: Sedoheptulose 7-phosphate <=> D-glycero-alpha-D-manno-Heptose 7-phosphate (R09769, EC 5.3.1.28). Catalysed by D-sedoheptulose 7-phosphate isomerase: diaA.
Step 2: D-glycero-alpha-D-manno-Heptose 7-phosphate <=> D-glycero-alpha-D-manno-Heptose 1,7-bisphosphate. Reaction R09770. No gene is listed for this step.
Step 3: D-glycero-alpha-D-manno-Heptose 1,7-bisphosphate <=> D-glycero-alpha-D-manno-Heptose 1-phosphate. D-glycero-alpha-D-manno-Heptose 1,7-bisphosphate + H2O <=> D-glycero-alpha-D-manno-Heptose 1-phosphate + Orthophosphate (R09771, EC 3.1.3.83). Catalysed by D-glycero-D-manno-heptose 1,7-bisphosphate phosphatase: C4PIVTH_0628.
Step 4: D-glycero-alpha-D-manno-Heptose 1-phosphate <=> GDP-D-glycero-alpha-D-manno-heptose. Reaction R09772. No gene is listed for this step.

UDP-GalNAcA biosynthesis, UDP-GlcNAc => UDP-GalNAcA (module M01036, partly present):
Step 1: UDP-N-acetyl-alpha-D-glucosamine <=> UDP-N-acetyl-2-amino-2-deoxy-D-glucuronate. UDP-N-acetyl-alpha-D-glucosamine + 2 NAD+ + H2O <=> UDP-N-acetyl-2-amino-2-deoxy-D-glucuronate + 2 NADH + 2 H+ (R00421, EC 1.1.1.136). Catalysed by UDP-N-acetyl-D-glucosamine/UDP-N-acetyl-D-galactosamine dehydrogenase: capL (C4PIVTH_2256).
Step 2: UDP-N-acetyl-2-amino-2-deoxy-D-glucuronate <=> UDP-N-acetyl-D-galactosaminuronic acid. Reaction R08706. No gene is listed for this step.
Step 3: From the substrate of step 1: UDP-N-acetyl-alpha-D-glucosamine <=> UDP-N-acetyl-D-galactosamine. Reaction R00418. No gene is listed for this step.
Step 4: UDP-N-acetyl-D-galactosamine <=> UDP-N-acetyl-D-galactosaminuronic acid. UDP-N-acetyl-D-galactosamine + 2 NAD+ + H2O <=> UDP-N-acetyl-D-galactosaminuronic acid + 2 NADH + 2 H+ (R06894, EC 1.1.1.-). Catalysed by UDP-N-acetyl-D-glucosamine/UDP-N-acetyl-D-galactosamine dehydrogenase: capL.

Dimethylsulfoniopropionate (DMSP) degradation, demethylation pathway, DMSP => methanethiol (module M00990, partly present):
Step 1: S,S-Dimethyl-beta-propiothetin <=> 3-(Methylthio)propanoate. Reaction R10333. No gene is listed for this step.
Step 2: 3-(Methylthio)propanoate <=> 3-(Methylthio)propanoyl-CoA. ATP + 3-(Methylthio)propanoate + CoA <=> AMP + Diphosphate + 3-(Methylthio)propanoyl-CoA (R10820, EC 6.2.1.44). Catalysed by 3-(methylthio)propionyl---CoA ligase: C4PIVTH_1890.
Step 3: 3-(Methylthio)propanoyl-CoA <=> 3-(Methylthio)acryloyl-CoA. 3-(Methylthio)propanoyl-CoA + Acceptor <=> 3-(Methylthio)acryloyl-CoA + Reduced acceptor (R11130, EC 1.3.99.41). Catalysed by 3-(methylsulfanyl)propanoyl-CoA dehydrogenase: dmdC (C4PIVTH_3548), dmdC (C4PIVTH_3649).
Step 4: 3-(Methylthio)acryloyl-CoA <=> Methanethiol + Acetaldehyde. Reaction R10936. No gene is listed for this step.

UDP-QuiNAc biosynthesis, UDP-GlcNAc => UDP-QuiNAc (module M01009, partly present):
Step 1: UDP-N-acetyl-alpha-D-glucosamine <=> UDP-2-acetamido-4-dehydro-2,6-dideoxyglucose. Reaction R10266. No gene is listed for this step.
Step 2: UDP-2-acetamido-4-dehydro-2,6-dideoxyglucose <=> UDP-2-acetamido-2,6-dideoxy-alpha-D-glucose. UDP-2-acetamido-4-dehydro-2,6-dideoxyglucose + NADPH + H+ <=> UDP-2-acetamido-2,6-dideoxy-alpha-D-glucose + NADP+ (R12556, EC 1.1.1.426). Catalysed by UDP-N-acetyl-alpha-D-quinovosamine dehydrogenase: galE (C4PIVTH_1602). Alternatively: UDP-2-acetamido-4-dehydro-2,6-dideoxyglucose + NADH + H+ <=> UDP-2-acetamido-2,6-dideoxy-alpha-D-glucose + NAD+ (R12760, EC 1.1.1.426). Catalysed by UDP-N-acetyl-alpha-D-quinovosamine dehydrogenase: galE.

UDP-MurNAc biosynthesis, anhMurNAc => UDP-MurNAc (module M00996, partly present):
Step 1: 1,6-Anhydro-N-acetyl-beta-muramate <=> N-Acetylmuramic acid 6-phosphate. Reaction R12755. No gene is listed for this step.
Step 2: N-Acetylmuramic acid 6-phosphate <=> N-Acetylmuramate. Reaction R11785. No gene is listed for this step.
Step 3: N-Acetylmuramate <=> N-Acetylmuramic acid alpha-1-phosphate. N-Acetylmuramate + ATP <=> N-Acetylmuramic acid alpha-1-phosphate + ADP (R11024, EC 2.7.1.221). Catalysed by N-acetylmuramate 1-kinase: amgK (C4PIVTH_2313).
Step 4: N-Acetylmuramic acid alpha-1-phosphate <=> UDP-N-acetylmuramate. N-Acetylmuramic acid alpha-1-phosphate + UTP <=> UDP-N-acetylmuramate + Diphosphate (R11025, EC 2.7.7.99). Catalysed by N-acetyl-alpha-D-muramate 1-phosphate uridylyltransferase: murU (C4PIVTH_2312).

Further reactions:
- (25R)-3alpha,7alpha,12alpha-Trihydroxy-5beta-cholestan-26-oyl-CoA <=> (25S)-3alpha,7alpha,12alpha-Trihydroxy-5beta-cholestan-26-oyl-CoA (R08734, EC 5.1.99.4). Catalysed by alpha-methylacyl-CoA racemase: C4PIVTH_1974.
- (25R)-3alpha,7alpha-Dihydroxy-5beta-cholestanoyl-CoA <=> (25S)-3alpha,7alpha-Dihydroxy-5beta-cholestanoyl-CoA (R08739, EC 5.1.99.4). Catalysed by alpha-methylacyl-CoA racemase: C4PIVTH_1974.
- 3-Oxopropanoate <=> 3-Hydroxypropanoate. 3-Hydroxypropanoate + NADP+ <=> 3-Oxopropanoate + NADPH + H+ (R09289, EC 1.1.1.-). Catalysed by 3-hydroxy acid dehydrogenase / malonic semialdehyde reductase: ydfG (C4PIVTH_1007).
- 3-Hydroxypropionyl-CoA <=> Propenoyl-CoA. 3-Hydroxypropionyl-CoA <=> Propenoyl-CoA + H2O (R03045, EC 4.2.1.17). Catalysed by enoyl-CoA hydratase: paaF; 3-hydroxyacyl-CoA dehydrogenase / enoyl-CoA hydratase / 3-hydroxybutyryl-CoA epimerase: C4PIVTH_0750.
- Propenoyl-CoA <=> Propanoyl-CoA. Propanoyl-CoA + NADP+ <=> Propenoyl-CoA + NADPH + H+ (R00919, EC 1.3.1.-). Catalysed by acrylyl-CoA reductase (NADPH): yhdH (C4PIVTH_2163), yhfP (C4PIVTH_2264).
- 3-Oxo-OPC8-CoA <=> OPC6-CoA. OPC6-CoA + Acetyl-CoA <=> CoA + 3-Oxo-OPC8-CoA (R07891, EC 2.3.1.16). Catalysed by acetyl-CoA acyltransferase: fadA, paaJ.
- 3-Oxo-OPC6-CoA <=> OPC4-CoA. OPC4-CoA + Acetyl-CoA <=> CoA + 3-Oxo-OPC6-CoA (R07895, EC 2.3.1.16). Catalysed by acetyl-CoA acyltransferase: fadA, paaJ.
- 3-Oxo-OPC4-CoA <=> (+)-7-Isojasmonic acid CoA. (+)-7-Isojasmonic acid CoA + Acetyl-CoA <=> CoA + 3-Oxo-OPC4-CoA (R07899, EC 2.3.1.16). Catalysed by acetyl-CoA acyltransferase: fadA, paaJ.
- Acetoacetyl-CoA <=> (R)-3-Hydroxybutanoyl-CoA. (R)-3-Hydroxybutanoyl-CoA + NADP+ <=> Acetoacetyl-CoA + NADPH + H+ (R01977, EC 1.1.1.36). Catalysed by acetoacetyl-CoA reductase: fabG (C4PIVTH_0202), fabG (C4PIVTH_0203).
- (R)-3-Hydroxybutanoyl-CoA <=> Crotonoyl-CoA. (R)-3-Hydroxybutanoyl-CoA <=> Crotonoyl-CoA + H2O (R03027, EC 4.2.1.55). Catalysed by 3-hydroxybutyryl-CoA dehydratase: phaJ (C4PIVTH_2251).
- 2-Oxoglutarate <=> L-Glutamate. L-Glutamate + NADP+ + H2O <=> 2-Oxoglutarate + Ammonia + NADPH + H+ (R00248, EC 1.4.1.13, 1.4.1.3, 1.4.1.4). Catalysed by glutamate dehydrogenase (NAD(P)+): gdhA (C4PIVTH_0834); glutamate dehydrogenase (NADP+): gdhA (C4PIVTH_1495); glutamate synthase (NADPH) large chain: gltB (C4PIVTH_0713); glutamate synthase (NADPH) small chain: gltD (C4PIVTH_0712).
- 5'-Methylthioadenosine <=> S-Methyl-5-thio-D-ribose 1-phosphate. 5'-Methylthioadenosine + Orthophosphate <=> Adenine + S-Methyl-5-thio-D-ribose 1-phosphate (R01402, EC 2.4.2.28). Catalysed by purine-nucleoside/S-methyl-5'-thioadenosine phosphorylase / adenosine deaminase: pgeF.
- S-Methyl-5-thio-D-ribose 1-phosphate <=> S-Methyl-5-thio-D-ribulose 1-phosphate (R04420, EC 5.3.1.23). Catalysed by methylthioribose-1-phosphate isomerase: mtnA (C4PIVTH_2044).
- 4-Methylthio-2-oxobutanoic acid <=> L-Methionine. 4-Methylthio-2-oxobutanoic acid + L-Glutamate <=> L-Methionine + 2-Oxoglutarate (R07396, EC 2.6.1.57). Catalysed by aromatic-amino-acid transaminase: tyrB.
- Geranylgeranyl diphosphate <=> Prephytoene diphosphate. 2 Geranylgeranyl diphosphate <=> Diphosphate + Prephytoene diphosphate (R02065, EC 2.5.1.32). Catalysed by 15-cis-phytoene synthase: C4PIVTH_3730.
- Prephytoene diphosphate <=> 15-cis-Phytoene. Prephytoene diphosphate <=> Diphosphate + 15-cis-Phytoene (R04218, EC 2.5.1.32). Catalysed by 15-cis-phytoene synthase: C4PIVTH_3730.
- trans-Anhydromevalonate 5-phosphate <=> Isopentenyl phosphate. trans-Anhydromevalonate 5-phosphate <=> Isopentenyl phosphate + CO2 (R12895, EC 4.1.1.126). Catalysed by flavin prenyltransferase: ubiX.
- 5-Oxopentanoate <=> Glutarate. 5-Oxopentanoate + NAD+ + H2O <=> Glutarate + NADH + H+ (R02401, EC 1.2.1.20). Catalysed by succinate-semialdehyde dehydrogenase / glutarate-semialdehyde dehydrogenase: gabD (C4PIVTH_2440).
- L-Lysine <=> D-Lysine (R00460, EC 5.1.1.10). Catalysed by amino-acid racemase: ygeA (C4PIVTH_4392).
- L-2-Aminoadipate <=> 2-Oxoadipate. L-2-Aminoadipate + 2-Oxoglutarate <=> 2-Oxoadipate + L-Glutamate (R01939, EC 2.6.1.39). Catalysed by 2-aminoadipate transaminase: C4PIVTH_3819.
- D-Ribulose 1,5-bisphosphate <=> 2-Phosphoglycolate + 3-Phospho-D-glycerate. D-Ribulose 1,5-bisphosphate + Oxygen <=> 3-Phospho-D-glycerate + 2-Phosphoglycolate (R03140, EC 4.1.1.39). Catalysed by ribulose-bisphosphate carboxylase large chain: cbbL; ribulose-bisphosphate carboxylase small chain: cbbS.
- 2-Phosphoglycolate <=> Glycolate. 2-Phosphoglycolate + H2O <=> Glycolate + Orthophosphate (R01334, EC 3.1.3.18). Catalysed by phosphoglycolate phosphatase: C4PIVTH_0574, C4PIVTH_1875, C4PIVTH_3969.
- Glycolate + Oxygen <=> Glyoxylate + Hydrogen peroxide (R00475, EC 1.1.3.15). Catalysed by glycolate dehydrogenase FAD-linked subunit: glcD (C4PIVTH_3583); glycolate dehydrogenase FAD-binding subunit: glcE (C4PIVTH_3584); glycolate dehydrogenase iron-sulfur subunit: glcF (C4PIVTH_3585).
- Glyoxylate + L-Glutamate <=> 2-Oxoglutarate + Glycine. Glycine + 2-Oxoglutarate <=> Glyoxylate + L-Glutamate (R00372, EC 2.6.1.-). Catalysed by 2-aminoadipate transaminase: C4PIVTH_3819.
- Glyoxylate <=> Glycine. L-Alanine + Glyoxylate <=> Pyruvate + Glycine (R00369, EC 2.6.1.-). Catalysed by 2-aminoadipate transaminase: C4PIVTH_3819.
- Uridine <=> alpha-D-Ribose 1-phosphate. Uridine + Orthophosphate <=> Uracil + alpha-D-Ribose 1-phosphate (R01876, EC 2.4.2.2). Catalysed by purine/pyrimidine-nucleoside phosphorylase: ppnP.
- D-Ribulose 1-phosphate <=> Glycerone phosphate. D-Ribulose 1-phosphate <=> Glycerone phosphate + Glycolaldehyde (R12696, EC 4.1.2.17). Catalysed by L-fuculose-phosphate aldolase: ald (C4PIVTH_2043).
- 1,4-Dihydroxy-2-naphthoate + all-trans-Polyprenyl diphosphate <=> Demethylmenaquinol. all-trans-Polyprenyl diphosphate + 1,4-Dihydroxy-2-naphthoate <=> Demethylmenaquinol + Diphosphate + CO2 (R10757, EC 2.5.1.74). Catalysed by 1,4-dihydroxy-2-naphthoate polyprenyltransferase: C4PIVTH_1580.
- Demethylmenaquinol <=> Menaquinol. Demethylmenaquinol + S-Adenosyl-L-methionine <=> Menaquinol + S-Adenosyl-L-homocysteine (R09736, EC 2.1.1.163). Catalysed by demethylmenaquinone methyltransferase / 2-methoxy-6-polyprenyl-1,4-benzoquinol methylase: ubiE.
- trans-Cinnamate <=> cis-3-(3-Carboxyethenyl)-3,5-cyclohexadiene-1,2-diol. trans-Cinnamate + Oxygen + NADH + H+ <=> cis-3-(3-Carboxyethenyl)-3,5-cyclohexadiene-1,2-diol + NAD+ (R06783, EC 1.14.12.19). Catalysed by 3-phenylpropionate/trans-cinnamate dioxygenase ferredoxin component: hcaC (C4PIVTH_4375).
- 2-Hydroxy-6-ketononatrienedioate <=> 2-Hydroxy-2,4-pentadienoate. 2-Hydroxy-6-ketononatrienedioate + H2O <=> 2-Hydroxy-2,4-pentadienoate + Fumarate (R06789, EC 3.7.1.14). Catalysed by 2-hydroxy-6-oxonona-2,4-dienedioate hydrolase: mhpC (C4PIVTH_4310).
- 2-(1,2-Epoxy-1,2-dihydrophenyl)acetyl-CoA <=> 2-Oxepin-2(3H)-ylideneacetyl-CoA (R09837, EC 5.3.3.18). Catalysed by 2-(1,2-epoxy-1,2-dihydrophenyl)acetyl-CoA isomerase: C4PIVTH_0661, C4PIVTH_0739.
- 3-Oxo-5,6-dehydrosuberyl-CoA <=> 5-Carboxy-2-pentenoyl-CoA. 3-Oxo-5,6-dehydrosuberyl-CoA + CoA <=> 5-Carboxy-2-pentenoyl-CoA + Acetyl-CoA (R09839, EC 2.3.1.223). Catalysed by 2-(1,2-epoxy-1,2-dihydrophenyl)acetyl-CoA isomerase: C4PIVTH_0661, C4PIVTH_0739.
- 5-Carboxy-2-pentenoyl-CoA <=> (3S)-3-Hydroxyadipyl-CoA. 5-Carboxy-2-pentenoyl-CoA + H2O <=> (3S)-3-Hydroxyadipyl-CoA (R06942, EC 4.2.1.17). Catalysed by enoyl-CoA hydratase: paaF; 3-hydroxyacyl-CoA dehydrogenase / enoyl-CoA hydratase / 3-hydroxybutyryl-CoA epimerase: C4PIVTH_0750.
- (3S)-3-Hydroxyadipyl-CoA <=> 3-Oxoadipyl-CoA. (3S)-3-Hydroxyadipyl-CoA + NAD+ <=> 3-Oxoadipyl-CoA + NADH + H+ (R06941, EC 1.1.1.157, 1.1.1.35). Catalysed by 3-hydroxybutyryl-CoA dehydrogenase: hbd (C4PIVTH_0196); 3-hydroxyacyl-CoA dehydrogenase / enoyl-CoA hydratase / 3-hydroxybutyryl-CoA epimerase: C4PIVTH_0750.
- 3-Oxoadipyl-CoA <=> Succinyl-CoA. Succinyl-CoA + Acetyl-CoA <=> CoA + 3-Oxoadipyl-CoA (R00829, EC 2.3.1.16). Catalysed by acetyl-CoA acyltransferase: fadA, paaJ.
- Coproporphyrin III <=> Fe-coproporphyrin III. Fe-coproporphyrin III + 2 H+ <=> Coproporphyrin III + Fe2+ (R11329, EC 4.99.1.9). Catalysed by protoporphyrin/coproporphyrin ferrochelatase: hemH.
- Pyruvate <=> L-Alanine. L-Alanine + 2-Oxoglutarate <=> Pyruvate + L-Glutamate (R00258, EC 2.6.1.2). Catalysed by alanine-synthesizing transaminase: alaA (C4PIVTH_3888).
- CO2 <=> Formylmethanofuran. Formylmethanofuran + 2 Oxidized ferredoxin + H2O <=> Methanofuran + 2 Reduced ferredoxin + CO2 + 2 H+ (R03015, EC 1.2.7.12). Catalysed by formylmethanofuran dehydrogenase subunit A: fhcA (C4PIVTH_3711); formylmethanofuran dehydrogenase subunit B: C4PIVTH_3710; formylmethanofuran dehydrogenase subunit C: fhcC (C4PIVTH_3713).
- Formylmethanofuran <=> 5-Formyl-5,6,7,8-tetrahydromethanopterin. Formylmethanofuran + 5,6,7,8-Tetrahydromethanopterin <=> Methanofuran + 5-Formyl-5,6,7,8-tetrahydromethanopterin (R03390, EC 2.3.1.101). Catalysed by formylmethanofuran--tetrahydromethanopterin N-formyltransferase: ffsA (C4PIVTH_3712).
- 5-Formyl-5,6,7,8-tetrahydromethanopterin <=> 5,10-Methenyltetrahydromethanopterin. 5,10-Methenyltetrahydromethanopterin + H2O <=> 5-Formyl-5,6,7,8-tetrahydromethanopterin + H+ (R03464, EC 3.5.4.27). Catalysed by methenyltetrahydromethanopterin cyclohydrolase: mch (C4PIVTH_3698).
- Anthraniloyl-CoA <=> 2-Methylquinolin-4-ol. Anthraniloyl-CoA + 2 Malonyl-CoA <=> 2-Methylquinolin-4-ol + 3 CO2 + 3 CoA (R12049, EC 2.3.1.-). Catalysed by acyl carrier protein: C4PIVTH_0393, acpP (C4PIVTH_3960).
- Indoleglycerol phosphate <=> Indole. Indoleglycerol phosphate <=> Indole + D-Glyceraldehyde 3-phosphate (R02340, EC 4.2.1.20). Catalysed by tryptophan synthase alpha chain: trpA; tryptophan synthase beta chain: trpB; tryptophan synthase beta chain: trpB.
- L-2-Amino-6-oxoheptanedioate <=> meso-2,6-Diaminoheptanedioate. meso-2,6-Diaminoheptanedioate + NADP+ + H2O <=> L-2-Amino-6-oxoheptanedioate + Ammonia + NADPH + H+ (R02755, EC 1.4.1.16). Catalysed by diaminopimelate dehydrogenase: dapdh (C4PIVTH_2670).
- Acetate <=> Acetyl-CoA. ATP + Acetate + CoA <=> AMP + Diphosphate + Acetyl-CoA (R00235, EC 6.2.1.1). Catalysed by acetyl-CoA synthetase: C4PIVTH_0398, C4PIVTH_0417, acs (C4PIVTH_3460), C4PIVTH_4364.
- 2-Amino-3-carboxymuconate semialdehyde <=> 2-Aminomuconate semialdehyde. 2-Amino-3-carboxymuconate semialdehyde <=> 2-Aminomuconate semialdehyde + CO2 (R04323, EC 4.1.1.45). Catalysed by aminocarboxymuconate-semialdehyde decarboxylase: C4PIVTH_4372.
- 2-Aminomuconate semialdehyde <=> 2-Aminomuconate. 2-Aminomuconate semialdehyde + NAD+ + H2O <=> 2-Aminomuconate + H+ + NADH (R03889, EC 1.2.1.32). Catalysed by aminomuconate-semialdehyde/2-hydroxymuconate-6-semialdehyde dehydrogenase: dmpC.
- CO2 <=> CO. CO + H2O + 2 Oxidized ferredoxin <=> CO2 + 2 Reduced ferredoxin + 2 H+ (R07157, EC 1.2.7.4). Catalysed by anaerobic carbon-monoxide dehydrogenase iron sulfur subunit: C4PIVTH_2477.
- 5,10-Methylenetetrahydrofolate <=> 5-Methyltetrahydrofolate. 5-Methyltetrahydrofolate + NAD+ <=> 5,10-Methylenetetrahydrofolate + NADH + H+ (R07168, EC 1.5.1.54). Catalysed by methylenetetrahydrofolate reductase (NADH): metF (C4PIVTH_1550).
- Thiamin monophosphate <=> Thiamine. Thiamin monophosphate + H2O <=> Thiamine + Orthophosphate (R02135, EC 3.1.3.100). Catalysed by ribosome biogenesis GTPase / thiamine phosphate phosphatase: rsgA (C4PIVTH_3307).
- 3-Ureidopropionate <=> beta-Alanine. 3-Ureidopropionate + H2O <=> beta-Alanine + CO2 + Ammonia (R00905, EC 3.5.1.6). Catalysed by beta-ureidopropionase / N-carbamoyl-L-amino-acid hydrolase: C4PIVTH_2722.
- (R)-3-Ureidoisobutyrate <=> (R)-3-Amino-2-methylpropanoate. (R)-3-Ureidoisobutyrate + H2O <=> (R)-3-Amino-2-methylpropanoate + CO2 + Ammonia (R04666, EC 3.5.1.6). Catalysed by beta-ureidopropionase / N-carbamoyl-L-amino-acid hydrolase: C4PIVTH_2722.
- L-Threonine <=> 2-Oxobutanoate. L-Threonine <=> 2-Oxobutanoate + Ammonia (R00996, EC 4.3.1.19). Catalysed by threonine dehydratase: ilvA (C4PIVTH_0919).
- 7,8-Dihydroneopterin 3'-triphosphate <=> 6-Pyruvoyltetrahydropterin. 7,8-Dihydroneopterin 3'-triphosphate <=> 6-Pyruvoyltetrahydropterin + Triphosphate (R04286, EC 4.2.3.12). Catalysed by 6-pyruvoyltetrahydropterin/6-carboxytetrahydropterin synthase: C4PIVTH_2548.
- D-Glyceraldehyde 3-phosphate <=> (5-Formylfuran-3-yl)methyl phosphate. (5-Formylfuran-3-yl)methyl phosphate + Orthophosphate + 2 H2O <=> 2 D-Glyceraldehyde 3-phosphate (R10935, EC 4.2.3.153). Catalysed by (5-formylfuran-3-yl)methyl phosphate synthase: C4PIVTH_3705.
- [5-(Aminomethyl)furan-3-yl]methyl phosphate <=> [5-(Aminomethyl)furan-3-yl]methyl diphosphate. [5-(Aminomethyl)furan-3-yl]methyl phosphate + ATP <=> [5-(Aminomethyl)furan-3-yl]methyl diphosphate + ADP (R11039, EC 2.7.4.31). Catalysed by 5-(aminomethyl)-3-furanmethanol phosphate kinase: C4PIVTH_3706.
- Ammonia <=> L-Glutamine. ATP + L-Glutamate + Ammonia <=> ADP + Orthophosphate + L-Glutamine (R00253, EC 6.3.1.2). Catalysed by glutamine synthetase: glnA (C4PIVTH_1831).
- (2R)-3-Sulfolactate <=> 3-Sulfopyruvate. (2R)-3-Sulfolactate + NAD+ <=> 3-Sulfopyruvate + NADH + H+ (R07136, EC 1.1.1.37). Catalysed by malate dehydrogenase: mdh.
- D-Glyceraldehyde <=> D-Glycerate. D-Glyceraldehyde + H2O + Oxidized ferredoxin <=> D-Glycerate + H+ + Reduced ferredoxin (R08571, EC 1.2.7.5). Catalysed by aldehyde:ferredoxin oxidoreductase: aor (C4PIVTH_2478).
- 3-(4-Hydroxyphenyl)pyruvate <=> Homogentisate. 3-(4-Hydroxyphenyl)pyruvate + Oxygen <=> Homogentisate + CO2 (R02521, EC 1.13.11.27). Catalysed by 4-hydroxyphenylpyruvate dioxygenase: C4PIVTH_0860.
